A KEGG organism pathway
Organism: Agarivorans sp. B2Z047 (Prokaryotes > Bacteria > other Gammaproteobacteria > Agarivorans)
Projected from a reference pathway through KEGG orthologs, so not all of it need apply to this organism.

Genes
* mfd (LQZ07_15070): transcription-repair coupling factor [K03723; EC 5.6.2.4]
* uvrA (LQZ07_22030): excinuclease ABC subunit UvrA [K03701]
* uvrB (LQZ07_13155): excinuclease ABC subunit UvrB [K03702]
* uvrC (LQZ07_12110): excinuclease ABC subunit UvrC [K03703]
* uvrD (LQZ07_23355): DNA helicase II [K03657; EC 5.6.2.4]
* polA (LQZ07_23320): DNA polymerase I [K02335; EC 2.7.7.7]
* ligA (LQZ07_08430): NAD-dependent DNA ligase LigA [K01972; EC 6.5.1.2]

Name of this pathway: Nucleotide excision repair - Agarivorans sp. B2Z047
KEGG pathway agq03420
Class: Genetic Information Processing > Replication and repair
